Transport, Inner Membrane in an organism or community that the file does not name (part 1 of 2)
Subsystem of 644_or_mb1_mdr_rdr_dp_mb2_lib_bz_fix (JorgeAEP/JorgeEspejel_MasterThesis), a genome-scale metabolic model of an organism or community that the file does not name. It holds 245 reactions and 171 genes.
The model file names no subsystems; reactions are grouped by the subsystem or pathway that their identifiers have in BiGG, VMH, KEGG or MetaCyc, so a group may be only a fragment of its pathway.

1. 1,2 diacylglycerol transport via flipping (periplasm to cytoplasm, n-C12:0)
   1,2-Diacyl-sn-glycerol (didodecanoyl, n-C12:0) [periplasm] -> 1,2-Diacyl-sn-glycerol (didodecanoyl, n-C12:0) [cytosol]

2. 1,2 diacylglycerol transport via flipping (periplasm to cytoplasm, n-C14:0)
   1,2-Diacyl-sn-glycerol (ditetradecanoyl, n-C14:0) [periplasm] -> 1,2-Diacyl-sn-glycerol (ditetradecanoyl, n-C14:0) [cytosol]

3. 1,2 diacylglycerol transport via flipping (periplasm to cytoplasm, n-C14:1)
   1,2-Diacyl-sn-glycerol (ditetradec-7-enoyl, n-C14:1) [periplasm] -> 1,2-Diacyl-sn-glycerol (ditetradec-7-enoyl, n-C14:1) [cytosol]

4. 1,2 diacylglycerol transport via flipping (periplasm to cytoplasm, n-C16:1)
   1,2-Diacyl-sn-glycerol (dihexadec-9-enoyl, n-C16:1) [periplasm] -> 1,2-Diacyl-sn-glycerol (dihexadec-9-enoyl, n-C16:1) [cytosol]

5. 1,2 diacylglycerol transport via flipping (periplasm to cytoplasm, n-C18:0)
   1,2-Diacyl-sn-glycerol (dioctadecanoyl, n-C18:0) [periplasm] -> 1,2-Diacyl-sn-glycerol (dioctadecanoyl, n-C18:0) [cytosol]

6. 1,4-alpha-D-glucan transport via ABC system (periplasm)
   1,4-alpha-D-glucan [periplasm] + ATP [cytosol] + H2O [cytosol] -> 1,4-alpha-D-glucan [cytosol] + ADP [cytosol] + H+ [cytosol] + Phosphate [cytosol]
   Genes: JMCDPC_02322

7. 2 5 diketo D gluconate transport via proton symport  reversible  periplasm
   2,5-diketo-D-gluconate [periplasm] + H+ [periplasm] -> 2,5-diketo-D-gluconate [cytosol] + H+ [cytosol]

8. 2-Acyl-sn-glycero-3-phosphoethanolamine (n-C12:0) transporter via facilitated diffusion (periplasm)
   2-Acyl-sn-glycero-3-phosphoethanolamine (n-C12:0) [periplasm] -> 2-Acyl-sn-glycero-3-phosphoethanolamine (n-C12:0) [cytosol]
   Genes: JMCDPC_00654

9. 2-Acyl-sn-glycero-3-phosphoethanolamine (n-C14:0) transporter via facilitated diffusion (periplasm)
   2-Acyl-sn-glycero-3-phosphoethanolamine (n-C14:0) [periplasm] -> 2-Acyl-sn-glycero-3-phosphoethanolamine (n-C14:0) [cytosol]
   Genes: JMCDPC_00654

10. 2-Acyl-sn-glycero-3-phosphoethanolamine (n-C14:1) transporter via facilitated diffusion (periplasm)
   2-Acyl-sn-glycero-3-phosphoethanolamine (n-C14:1) [periplasm] -> 2-Acyl-sn-glycero-3-phosphoethanolamine (n-C14:1) [cytosol]
   Genes: JMCDPC_00654

11. 2-Acyl-sn-glycero-3-phosphoethanolamine (n-C16:0) transporter via facilitated diffusion (periplasm)
   2-Acyl-sn-glycero-3-phosphoethanolamine (n-C16:0) [periplasm] -> 2-Acyl-sn-glycero-3-phosphoethanolamine (n-C16:0) [cytosol]
   Genes: JMCDPC_00654 or JMCDPC_04798

12. 2-Acyl-sn-glycero-3-phosphoethanolamine (n-C16:1) transporter via facilitated diffusion (periplasm)
   2-Acyl-sn-glycero-3-phosphoethanolamine (n-C16:1) [periplasm] -> 2-Acyl-sn-glycero-3-phosphoethanolamine (n-C16:1) [cytosol]
   Genes: JMCDPC_00654 or JMCDPC_04798

13. 2-Acyl-sn-glycero-3-phosphoethanolamine (n-C18:0) transporter via facilitated diffusion (periplasm)
   2-Acyl-sn-glycero-3-phosphoethanolamine (n-C18:0) [periplasm] -> 2-Acyl-sn-glycero-3-phosphoethanolamine (n-C18:0) [cytosol]
   Genes: JMCDPC_00654 or JMCDPC_04798

14. 2-Acyl-sn-glycero-3-phosphoethanolamine (n-C18:1) transporter via facilitated diffusion (periplasm)
   2-Acyl-sn-glycero-3-phosphoethanolamine (n-C18:1) [periplasm] -> 2-Acyl-sn-glycero-3-phosphoethanolamine (n-C18:1) [cytosol]
   Genes: JMCDPC_00654 or JMCDPC_04798

15. 2-Acyl-sn-glycero-3-phosphoglycerol (n-C16:0) transporter via facilitated diffusion (periplasm)
   2-Acyl-sn-glycero-3-phosphoglycerol (n-C16:0) [periplasm] -> 2-Acyl-sn-glycero-3-phosphoglycerol (n-C16:0) [cytosol]
   Genes: JMCDPC_00654 or JMCDPC_04798

16. 2-Acyl-sn-glycero-3-phosphoglycerol (n-C16:1) transporter via facilitated diffusion (periplasm)
   2-Acyl-sn-glycero-3-phosphoglycerol (n-C16:1) [periplasm] -> 2-Acyl-sn-glycero-3-phosphoglycerol (n-C16:1) [cytosol]
   Genes: JMCDPC_00654 or JMCDPC_04798

17. 2-Acyl-sn-glycero-3-phosphoglycerol (n-C18:0) transporter via facilitated diffusion (periplasm)
   2-Acyl-sn-glycero-3-phosphoglycerol (n-C18:0) [periplasm] -> 2-Acyl-sn-glycero-3-phosphoglycerol (n-C18:0) [cytosol]
   Genes: JMCDPC_00654 or JMCDPC_04798

18. 2-Acyl-sn-glycero-3-phosphoglycerol (n-C18:1) transporter via facilitated diffusion (periplasm)
   2-Acyl-sn-glycero-3-phosphoglycerol (n-C18:1) [periplasm] -> 2-Acyl-sn-glycero-3-phosphoglycerol (n-C18:1) [cytosol]
   Genes: JMCDPC_00654 or JMCDPC_04798

19. 2 ketogluconate transporter
   2-Dehydro-D-gluconate [periplasm] + H+ [periplasm] -> 2-Dehydro-D-gluconate [cytosol] + H+ [cytosol]

20. DHCINM transport via diffusion   periplasm
   3,4-Dihydroxy-trans-cinnamate [periplasm] <-> 3,4-Dihydroxy-trans-cinnamate [cytosol]

21. H+/Isovalerate symport (periplasm)
   3-Methylbutanoic acid [periplasm] + H+ [periplasm] -> 3-Methylbutanoic acid [cytosol] + H+ [cytosol]
   Genes: JMCDPC_02251

22. Na+/Isovalerate symport (periplasm)
   3-Methylbutanoic acid [periplasm] + Sodium [periplasm] -> 3-Methylbutanoic acid [cytosol] + Sodium [cytosol]
   Genes: JMCDPC_02251

23. 4-hydroxybenzoate transport out via antiporter
   4-Hydroxybenzoate [cytosol] + H+ [periplasm] -> 4-Hydroxybenzoate [periplasm] + H+ [cytosol]
   Genes: JMCDPC_03105

24. 4 Hydroxypentanoate transport via Na symport
   4 Hydroxypentanoate [periplasm] + Sodium [periplasm] -> 4 Hydroxypentanoate [cytosol] + Sodium [cytosol]

25. 4 Oxopentanoate transport via Na symport
   4 Oxopentanoate [periplasm] + Sodium [periplasm] -> 4 Oxopentanoate [cytosol] + Sodium [cytosol]

26. N-Acetyl-D-glucosamine transport via PEP:Pyr PTS  (periplasm)
   N-Acetyl-D-glucosamine [periplasm] + Phosphoenolpyruvate [cytosol] -> N-Acetyl-D-glucosamine 6-phosphate [cytosol] + Pyruvate [cytosol]
   Genes: JMCDPC_00773

27. Citrate transport via sodium symport  periplasm
   Cis-Aconitate [periplasm] + Sodium [periplasm] -> Cis-Aconitate [cytosol] + Sodium [cytosol]
   Genes: JMCDPC_03743 and JMCDPC_04099

28. Cisaconitate transport periplasm
   Cis-Aconitate [periplasm] -> Cis-Aconitate [cytosol]
   Genes: JMCDPC_03743 and JMCDPC_04099

29. O-Acetyl-L-serine export via facilitated transport
   O-Acetyl-L-serine [cytosol] -> O-Acetyl-L-serine [periplasm]
   Genes: JMCDPC_04733 or JMCDPC_04794

30. Acetate reversible transport via proton symport (periplasm)
   Acetate [periplasm] + H+ [periplasm] -> Acetate [cytosol] + H+ [cytosol]
   Genes: JMCDPC_02251

31. Na+/Acetate symport (periplasm)
   Acetate [periplasm] + Sodium [periplasm] -> Acetate [cytosol] + Sodium [cytosol]
   Genes: JMCDPC_02251

32. Copper transport in via permease  no H
   Silver [periplasm] -> Silver [cytosol]

33. D-alanyl-D-alanine (DalaDala) transport via ABC system (periplasm)
   D-Alanyl-D-alanine [periplasm] + ATP [cytosol] + H2O [cytosol] -> ADP [cytosol] + D-Alanyl-D-alanine [cytosol] + H+ [cytosol] + Phosphate [cytosol]
   Genes: JMCDPC_03012 or (JMCDPC_01271 and JMCDPC_03012) or (JMCDPC_01270 and JMCDPC_01275 and JMCDPC_01276) or (JMCDPC_01270 and JMCDPC_01275 and JMCDPC_01276 and JMCDPC_03011) or (JMCDPC_01274 and JMCDPC_01275 and JMCDPC_01276 and JMCDPC_03011) or (JMCDPC_01275 and JMCDPC_01276 and JMCDPC_01462 and JMCDPC_03011) or (JMCDPC_01270 and JMCDPC_01274 and JMCDPC_01275 and JMCDPC_01276 and JMCDPC_03011) or (JMCDPC_01274 and JMCDPC_01275 and JMCDPC_01276 and JMCDPC_01462 and JMCDPC_03011)

34. L-alanine transport via ABC system (periplasm)
   L-Alanine [periplasm] + ATP [cytosol] + H2O [cytosol] -> ADP [cytosol] + L-Alanine [cytosol] + H+ [cytosol] + Phosphate [cytosol]
   Genes: (JMCDPC_02012 and JMCDPC_02138) or (JMCDPC_01168 and JMCDPC_02009 and JMCDPC_03296 and JMCDPC_04057) or (JMCDPC_01168 and JMCDPC_01172 and JMCDPC_02009 and JMCDPC_04057 and JMCDPC_04059) or (JMCDPC_01168 and JMCDPC_02009 and JMCDPC_03296 and JMCDPC_04057 and JMCDPC_04059) or (JMCDPC_03147 and JMCDPC_04056 and JMCDPC_04057 and JMCDPC_04058 and JMCDPC_04059)

35. Ampicilin transport  periplasm
   Ampicillin [periplasm] -> Ampicillin [cytosol]

36. Arsenite transporter via sodium antiport (periplasm)
   Arsenite [cytosol] + Sodium [periplasm] -> Arsenite [periplasm] + Sodium [cytosol]
   Genes: JMCDPC_02599

37. L-aspartate transport via ABC system (periplasm), EC 3.6.3.21
   L-Aspartate [periplasm] + ATP [cytosol] + H2O [cytosol] -> ADP [cytosol] + L-Aspartate [cytosol] + H+ [cytosol] + Phosphate [cytosol]
   Genes: (JMCDPC_01188 and JMCDPC_04004) or (JMCDPC_01188 and JMCDPC_01190 and JMCDPC_04004) or (JMCDPC_02383 and JMCDPC_03749 and JMCDPC_04168) or (JMCDPC_01188 and JMCDPC_01189 and JMCDPC_01190 and JMCDPC_04004)

38. Bicarbonate transport via ABC system (periplasm)
   ATP [cytosol] + H2O [cytosol] + Bicarbonate [periplasm] -> ADP [cytosol] + H+ [cytosol] + Bicarbonate [cytosol] + Phosphate [cytosol]
   Genes: JMCDPC_02002

39. Butanesulfonate transport via ABC system (periplasm)
   ATP [cytosol] + Butanesulfonate [periplasm] + H2O [cytosol] -> ADP [cytosol] + Butanesulfonate [cytosol] + H+ [cytosol] + Phosphate [cytosol]
   Genes: JMCDPC_01052 or JMCDPC_04615 or JMCDPC_04617 or (JMCDPC_01052 and JMCDPC_04616) or (JMCDPC_02522 and JMCDPC_02523) or (JMCDPC_02523 and JMCDPC_02537) or (JMCDPC_02523 and JMCDPC_04615) or (JMCDPC_02517 and JMCDPC_02523 and JMCDPC_02537)

40. Butyrate transport via proton symport, reversible (periplasm)
   Butyrate (n-C4:0) [periplasm] + H+ [periplasm] -> Butyrate (n-C4:0) [cytosol] + H+ [cytosol]
   Genes: JMCDPC_02251

41. Butyrate transport via sodium symport (periplasm)
   Butyrate (n-C4:0) [periplasm] + Sodium [periplasm] -> Butyrate (n-C4:0) [cytosol] + Sodium [cytosol]
   Genes: JMCDPC_02251

42. Cadmium (Cd+2) transport out via proton antiport (periplasm)
   Cadmium [cytosol] + H+ [periplasm] + Potassium [periplasm] -> Cadmium [periplasm] + H+ [cytosol] + Potassium [cytosol]
   Genes: JMCDPC_02244 or JMCDPC_02245 or JMCDPC_02920

43. L-Cysteinylglycine (Cys-Gly) transport via ABC system (periplasm)
   ATP [cytosol] + Cys Gly [periplasm] + H2O [cytosol] -> ADP [cytosol] + Cys Gly [cytosol] + H+ [cytosol] + Phosphate [cytosol]
   Genes: (JMCDPC_01270 and JMCDPC_01275 and JMCDPC_01276) or (JMCDPC_01270 and JMCDPC_01275 and JMCDPC_01276 and JMCDPC_03011) or (JMCDPC_01274 and JMCDPC_01275 and JMCDPC_01276 and JMCDPC_03011) or (JMCDPC_01275 and JMCDPC_01276 and JMCDPC_01462 and JMCDPC_03011) or (JMCDPC_01270 and JMCDPC_01274 and JMCDPC_01275 and JMCDPC_01276 and JMCDPC_03011) or (JMCDPC_01274 and JMCDPC_01275 and JMCDPC_01276 and JMCDPC_01462 and JMCDPC_03011)

44. Choline transport via proton antiport (periplasm)
   Choline [cytosol] + H+ [periplasm] -> Choline [periplasm] + H+ [cytosol]
   Genes: JMCDPC_00699

45. Chitobiose transport via PEP:Pyr PTS (periplasm)
   N,N'-diacetylchitobiose [periplasm] + Phosphoenolpyruvate [cytosol] -> Diacetylchitobiose-6-phosphate [cytosol] + Pyruvate [cytosol]
   Genes: JMCDPC_00773

46. Citrate transport via sodium symport  periplasm
   Citrate [periplasm] + Sodium [periplasm] -> Citrate [cytosol] + Sodium [cytosol]
   Genes: JMCDPC_03743 and JMCDPC_04099

47. Citrate transport periplasm
   Citrate [periplasm] -> Citrate [cytosol]
   Genes: JMCDPC_03743 and JMCDPC_04099

48. Chloramphenicol transport via diffusion  periplasm to cytosol
   Chloramphenicol [periplasm] -> Chloramphenicol [cytosol]

49. CO2 transporter via diffusion (periplasm)
   CO2 [periplasm] <-> CO2 [cytosol]
   Genes: none (spontaneous)

50. Cobalt transport out via proton antiporter (periplasm)
   Co2+ [cytosol] + H+ [periplasm] + Potassium [periplasm] -> Co2+ [periplasm] + H+ [cytosol] + Potassium [cytosol]
   Genes: JMCDPC_02244 or JMCDPC_02245 or JMCDPC_02920

51. L-carnitine outward transport (H+ antiport)
   L-Carnitine [periplasm] + H+ [periplasm] -> L-Carnitine [cytosol] + H+ [cytosol]
   Genes: JMCDPC_04627

52. Cretinine transport via proton symport  reversible  periplasm
   Creatinine [periplasm] + H+ [periplasm] -> Creatinine [cytosol] + H+ [cytosol]

53. Copper transport via ABC system (periplasm), EC 3.6.3.4
   ATP [cytosol] + Copper [periplasm] + H2O [cytosol] -> ADP [cytosol] + Copper [cytosol] + H+ [cytosol] + Phosphate [cytosol]
   Genes: JMCDPC_02957

54. Cyanate transport via proton symport  periplasm
   Hydrogen cyanide [periplasm] + H+ [periplasm] -> Hydrogen cyanide [cytosol] + H+ [cytosol]

55. Cyanate transport via proton symport (periplasm)
   Cyanate [periplasm] + H+ [periplasm] -> Cyanate [cytosol] + H+ [cytosol]

56. Co transport via diffusion (periplasm to cytosol)
   Carbon monoxide [periplasm] <-> Carbon monoxide [cytosol]
   Genes: none (spontaneous)

57. D-alanine transport via ABC peptide transporter
   D-Alanine [periplasm] + ATP [cytosol] + H2O [cytosol] -> ADP [cytosol] + D-Alanine [cytosol] + H+ [cytosol] + Phosphate [cytosol]
   Genes: JMCDPC_01171 and JMCDPC_03147 and JMCDPC_04058 and JMCDPC_04059 and JMCDPC_04501

58. D-arabinose transport via proton antiport (periplasm)
   D Arabinose [cytosol] + H+ [periplasm] -> D Arabinose [periplasm] + H+ [cytosol]
   Genes: JMCDPC_01539

59. 1-deoxy-d-xyluose transport
   1-deoxy-D-xylulose [periplasm] + H+ [periplasm] -> 1-deoxy-D-xylulose [cytosol] + H+ [cytosol]

60. Ethanesulfonate transport via ABC system (periplasm)
   ATP [cytosol] + Ethanesulfonate [periplasm] + H2O [cytosol] -> ADP [cytosol] + Ethanesulfonate [cytosol] + H+ [cytosol] + Phosphate [cytosol]
   Genes: JMCDPC_04615 or JMCDPC_04617 or (JMCDPC_01052 and JMCDPC_04616) or (JMCDPC_02522 and JMCDPC_02523) or (JMCDPC_02523 and JMCDPC_02537) or (JMCDPC_02523 and JMCDPC_04615) or (JMCDPC_02517 and JMCDPC_02523 and JMCDPC_02537)

61. Ethanol reversible transport via diffusion (periplasm)
   Ethanol [periplasm] <-> Ethanol [cytosol]
   Genes: none (spontaneous)

62. Fatty-acid--CoA ligase (isobutanoate transport via vectoral Co-A coupling)
   ATP [cytosol] + Coenzyme A [cytosol] + H+ [periplasm] + Isobutyrate [periplasm] -> AMP [cytosol] + H+ [cytosol] + Isobutyryl-CoA [cytosol] + Diphosphate [cytosol]

63. Fatty-acid--CoA ligase (pentanoate / valerate transport via vectoral Co-A coupling)
   ATP [cytosol] + Coenzyme A [cytosol] + H+ [periplasm] + Pentanoate [periplasm] -> AMP [cytosol] + H+ [cytosol] + Diphosphate [cytosol] + Pentanoyl-CoA [cytosol]
   Genes: JMCDPC_00043 or JMCDPC_00985

64. Formaldehyde transport via diffusion (periplasm)
   Formaldehyde [periplasm] <-> Formaldehyde [cytosol]
   Genes: none (spontaneous)

65. Iron (III) transport via ABC system (GTP) (periplasm)
   Iron (Fe3+) [periplasm] + GTP [cytosol] + H2O [cytosol] -> Iron (Fe3+) [cytosol] + GDP [cytosol] + H+ [cytosol] + Phosphate [cytosol]
   Genes: JMCDPC_03928

66. Enterochelin transport (secretion)
   Enterochelin [cytosol] + H+ [periplasm] -> Enterochelin [periplasm] + H+ [cytosol]
   Genes: JMCDPC_02109

67. Ferulate transport via diffusion   periplasm
   Ferulate [periplasm] <-> Ferulate [cytosol]

68. Formamide transport
   Formamide [cytosol] <-> Formamide [periplasm]

69. Fructose transport via PEP:Pyr PTS (f6p generating) (periplasm)
   D-Fructose [periplasm] + Phosphoenolpyruvate [cytosol] -> D-Fructose 6-phosphate [cytosol] + Pyruvate [cytosol]
   Genes: JMCDPC_00773

70. D-fructose transport via PEP:Pyr PTS (periplasm)
   D-Fructose [periplasm] + Phosphoenolpyruvate [cytosol] -> D-Fructose 1-phosphate [cytosol] + Pyruvate [cytosol]
   Genes: JMCDPC_00773

71. Sn-glycerol-3-phosphocholine transport via ABC system (periplasm)
   ATP [cytosol] + Sn-Glycero-3-phosphocholine [periplasm] + H2O [cytosol] -> ADP [cytosol] + Sn-Glycero-3-phosphocholine [cytosol] + H+ [cytosol] + Phosphate [cytosol]
   Genes: JMCDPC_01422 and JMCDPC_01423 and JMCDPC_01424 and JMCDPC_01425

72. Sn-glycerol-3-phosphoethanolamine transport via ABC system (periplasm)
   ATP [cytosol] + Sn-Glycero-3-phosphoethanolamine [periplasm] + H2O [cytosol] -> ADP [cytosol] + Sn-Glycero-3-phosphoethanolamine [cytosol] + H+ [cytosol] + Phosphate [cytosol]
   Genes: JMCDPC_01422 and JMCDPC_01423 and JMCDPC_01424 and JMCDPC_01425

73. Sn-glycerol-3-phosphoglycerol transport via ABC system (periplasm)
   ATP [cytosol] + Glycerophosphoglycerol [periplasm] + H2O [cytosol] -> ADP [cytosol] + Glycerophosphoglycerol [cytosol] + H+ [cytosol] + Phosphate [cytosol]
   Genes: JMCDPC_01422 and JMCDPC_01423 and JMCDPC_01424 and JMCDPC_01425

74. Sn-glycerol-3-phosphoethanolamine transport via ABC system (periplasm)
   ATP [cytosol] + Sn-Glycero-3-phospho-1-inositol [periplasm] + H2O [cytosol] -> ADP [cytosol] + Sn-Glycero-3-phospho-1-inositol [cytosol] + H+ [cytosol] + Phosphate [cytosol]
   Genes: JMCDPC_01422 and JMCDPC_01423 and JMCDPC_01424 and JMCDPC_01425

75. Sn-glycerol-3-phosphoserine transport via ABC system (periplasm)
   ATP [cytosol] + Glycerophosphoserine [periplasm] + H2O [cytosol] -> ADP [cytosol] + Glycerophosphoserine [cytosol] + H+ [cytosol] + Phosphate [cytosol]
   Genes: JMCDPC_01422 and JMCDPC_01423 and JMCDPC_01424 and JMCDPC_01425

76. L-galactonate transport via proton symport (periplasm)
   L-Galactonate [periplasm] + H+ [periplasm] -> L-Galactonate [cytosol] + H+ [cytosol]
   Genes: JMCDPC_01029

77. D-galacturonate transport via proton symport, reversible (periplasm)
   D-Galacturonate [periplasm] + H+ [periplasm] -> D-Galacturonate [cytosol] + H+ [cytosol]
   Genes: JMCDPC_00026 or JMCDPC_02598 or (JMCDPC_02679 and JMCDPC_04323 and JMCDPC_04325)

78. D-galactose transport via ABC system (periplasm), EC 3.6.3.17
   ATP [cytosol] + D-Galactose [periplasm] + H2O [cytosol] -> ADP [cytosol] + D-Galactose [cytosol] + H+ [cytosol] + Phosphate [cytosol]
   Genes: JMCDPC_02043 or (JMCDPC_02561 and JMCDPC_02562 and JMCDPC_02563) or (JMCDPC_02561 and JMCDPC_02562 and JMCDPC_02567) or (JMCDPC_02561 and JMCDPC_02562 and JMCDPC_02563 and JMCDPC_02567)

79. D-glucuronate transport via proton symport, reversible (periplasm)
   D-Glucuronate [periplasm] + H+ [periplasm] -> D-Glucuronate [cytosol] + H+ [cytosol]
   Genes: JMCDPC_00026 or JMCDPC_02598 or (JMCDPC_02679 and JMCDPC_04323 and JMCDPC_04325)

80. D-glucose transport via ABC system (periplasm), EC 3.6.3.17
   ATP [cytosol] + D-Glucose [periplasm] + H2O [cytosol] -> ADP [cytosol] + D-Glucose [cytosol] + H+ [cytosol] + Phosphate [cytosol]
   Genes: JMCDPC_02043 or (JMCDPC_01283 and JMCDPC_01285 and JMCDPC_01286 and JMCDPC_01287)

81. D-glucose transport via PEP:Pyr PTS (periplasm)
   D-Glucose [periplasm] + Phosphoenolpyruvate [cytosol] -> D-Glucose 6-phosphate [cytosol] + Pyruvate [cytosol]
   Genes: JMCDPC_00773

82. L-glutamine transport via ABC system (periplasm), EC 3.6.3.21
   ATP [cytosol] + L-Glutamine [periplasm] + H2O [cytosol] -> ADP [cytosol] + L-Glutamine [cytosol] + H+ [cytosol] + Phosphate [cytosol]
   Genes: (JMCDPC_00712 and JMCDPC_00713) or (JMCDPC_00713 and JMCDPC_04169) or (JMCDPC_02823 and JMCDPC_03751) or (JMCDPC_00714 and JMCDPC_02823 and JMCDPC_03751)

83. L-glutamate transport via ABC system (periplasm), EC 3.6.3.21
   ATP [cytosol] + L-Glutamate [periplasm] + H2O [cytosol] -> ADP [cytosol] + L-Glutamate [cytosol] + H+ [cytosol] + Phosphate [cytosol]
   Genes: (JMCDPC_01188 and JMCDPC_04004) or (JMCDPC_01188 and JMCDPC_01190 and JMCDPC_04004) or (JMCDPC_02383 and JMCDPC_03749 and JMCDPC_04168) or (JMCDPC_01188 and JMCDPC_01189 and JMCDPC_01190 and JMCDPC_04004)

84. L-glutamate transport via proton symport, reversible (periplasm)
   L-Glutamate [periplasm] + H+ [periplasm] -> L-Glutamate [cytosol] + H+ [cytosol]
   Genes: JMCDPC_01878 and JMCDPC_01879

85. Na+/glutamate symport (periplasm)
   L-Glutamate [periplasm] + Sodium [periplasm] -> L-Glutamate [cytosol] + Sodium [cytosol]
   Genes: JMCDPC_01878 and JMCDPC_01879

86. Sn-Glycerol 2-phosphate transport via ABC system (periplasm)
   ATP [cytosol] + Glycerol 2-phosphate [periplasm] + H2O [cytosol] -> ADP [cytosol] + Glycerol 2-phosphate [cytosol] + H+ [cytosol] + Phosphate [cytosol]
   Genes: JMCDPC_01422 and JMCDPC_01423 and JMCDPC_01424 and JMCDPC_01425

87. Sn-Glycerol 3-phosphate transport via ABC system (periplasm), EC 3.6.3.20
   ATP [cytosol] + Glycerol 3-phosphate [periplasm] + H2O [cytosol] -> ADP [cytosol] + Glycerol 3-phosphate [cytosol] + H+ [cytosol] + Phosphate [cytosol]
   Genes: JMCDPC_01422 and JMCDPC_01423 and JMCDPC_01424 and JMCDPC_01425

88. Glycerol transport via channel (periplasm)
   Glycerol [cytosol] <-> Glycerol [periplasm]
   Genes: none (spontaneous)

89. Guanosine transport out via proton antiport (periplasm)
   Guanosine [cytosol] + H+ [periplasm] -> Guanosine [periplasm] + H+ [cytosol]
   Genes: JMCDPC_00583

90. Reduced glutathione via ABC system (periplasm)
   ATP [cytosol] + Reduced glutathione [periplasm] + H2O [cytosol] -> ADP [cytosol] + Reduced glutathione [cytosol] + H+ [cytosol] + Phosphate [cytosol]
   Genes: JMCDPC_01462 and JMCDPC_01465 and JMCDPC_03011 and JMCDPC_03013

91. Guanine transport via diffusion (periplasm)
   Guanine [periplasm] <-> Guanine [cytosol]

92. Bicarbonate transport (Na/HCO3 cotransport periplasme)
   Bicarbonate [periplasm] + Sodium [periplasm] -> Bicarbonate [cytosol] + Sodium [cytosol]
   Genes: JMCDPC_01592

93. H2O transport via diffusion (periplasm)
   H2O [periplasm] <-> H2O [cytosol]
   Genes: JMCDPC_00967 (can also be spontaneous)

94. Hydrogen transport diffusion (periplasm)
   Hydrogen [periplasm] <-> Hydrogen [cytosol]
   Genes: JMCDPC_04184 (can also be spontaneous)

95. S 3 Hydroxyacetylthio acid transport diffusion C40   periplasm
   3 Hydroxy 4 acetylthiobutanoic acid [periplasm] <-> 3 Hydroxy 4 acetylthiobutanoic acid [cytosol]

96. L-histidine transport via ABC system (periplasm), EC 3.6.3.21
   ATP [cytosol] + H2O [cytosol] + L-Histidine [periplasm] -> ADP [cytosol] + H+ [cytosol] + L-Histidine [cytosol] + Phosphate [cytosol]
   Genes: JMCDPC_00503 or (JMCDPC_02012 and JMCDPC_02138) or (JMCDPC_02383 and JMCDPC_03749 and JMCDPC_04168)

97. H+/K+ gastric/non-gastric P-ATPase and ABC ATPase (periplasm), EC 3.6.3.10, 3.6.3.12
   ATP [cytosol] + H2O [cytosol] + Potassium [periplasm] -> ADP [cytosol] + H+ [periplasm] + Potassium [cytosol] + Phosphate [cytosol]
   Genes: JMCDPC_03160

98. L-homoserineserine efflux via proton symport
   H+ [periplasm] + L-Homoserine [cytosol] -> H+ [cytosol] + L-Homoserine [periplasm]
   Genes: JMCDPC_04266 or JMCDPC_04308

99. Citrate transport via sodium symport  periplasm
   Isocitrate [periplasm] + Sodium [periplasm] -> Isocitrate [cytosol] + Sodium [cytosol]
   Genes: JMCDPC_03743 and JMCDPC_04099

100. Isocitrate transport periplasm
   Isocitrate [periplasm] -> Isocitrate [cytosol]
   Genes: JMCDPC_03743 and JMCDPC_04099

101. L-isoleucine transport via ABC system (periplasm)
   ATP [cytosol] + H2O [cytosol] + L-Isoleucine [periplasm] -> ADP [cytosol] + H+ [cytosol] + L-Isoleucine [cytosol] + Phosphate [cytosol]
   Genes: (JMCDPC_02383 and JMCDPC_03749 and JMCDPC_04168) or (JMCDPC_01168 and JMCDPC_02009 and JMCDPC_03296 and JMCDPC_04057) or (JMCDPC_01168 and JMCDPC_01172 and JMCDPC_02009 and JMCDPC_04057 and JMCDPC_04059) or (JMCDPC_01168 and JMCDPC_02009 and JMCDPC_03296 and JMCDPC_04057 and JMCDPC_04059) or (JMCDPC_01170 and JMCDPC_01172 and JMCDPC_01173 and JMCDPC_02047 and JMCDPC_04057) or (JMCDPC_01171 and JMCDPC_03147 and JMCDPC_04058 and JMCDPC_04059 and JMCDPC_04501) or (JMCDPC_02009 and JMCDPC_02141 and JMCDPC_02740 and JMCDPC_03296 and JMCDPC_04057) or (JMCDPC_03147 and JMCDPC_04056 and JMCDPC_04057 and JMCDPC_04058 and JMCDPC_04059)

102. Indole transport via proton symport, irreversible (periplasm)
   H+ [periplasm] + Indole [periplasm] -> H+ [cytosol] + Indole [cytosol]
   Genes: JMCDPC_00802 or (JMCDPC_00801 and JMCDPC_00802) or (JMCDPC_00802 and JMCDPC_02879) or (JMCDPC_00801 and JMCDPC_00802 and JMCDPC_02879)

103. Inosine transport out via proton antiport (perisplasm)
   H+ [periplasm] + Inosine [cytosol] -> H+ [cytosol] + Inosine [periplasm]
   Genes: JMCDPC_00583

104. Isethionate transport via ABC system (periplasm)
   ATP [cytosol] + H2O [cytosol] + Isethionic acid [periplasm] -> ADP [cytosol] + H+ [cytosol] + Isethionic acid [cytosol] + Phosphate [cytosol]
   Genes: JMCDPC_01052 or JMCDPC_04615 or JMCDPC_04617 or (JMCDPC_01052 and JMCDPC_04616) or (JMCDPC_02522 and JMCDPC_02523) or (JMCDPC_02523 and JMCDPC_02537) or (JMCDPC_02523 and JMCDPC_04615) or (JMCDPC_02517 and JMCDPC_02523 and JMCDPC_02537)

105. KDO(2)-lipid IV A transport via ABC system (periplasm)
   ATP [cytosol] + H2O [cytosol] + KDO(2)-lipid IV(A) [cytosol] -> ADP [cytosol] + H+ [cytosol] + KDO(2)-lipid IV(A) [periplasm] + Phosphate [cytosol]
   Genes: JMCDPC_03230 or JMCDPC_04423

106. Lactose transport via proton aniport (periplasm)
   H+ [periplasm] + Lactose [cytosol] -> H+ [cytosol] + Lactose [periplasm]
   Genes: JMCDPC_00026 or JMCDPC_01539

107. L-cysteate transport via ABC system (periplasm)
   L-Cysteate [periplasm] + ATP [cytosol] + H2O [cytosol] -> L-Cysteate [cytosol] + ADP [cytosol] + H+ [cytosol] + Phosphate [cytosol]
   Genes: JMCDPC_01052 and JMCDPC_04616

108. Maltohexaose transport via ABC system (periplasm)
   ATP [cytosol] + H2O [cytosol] + Maltohexaose [periplasm] -> ADP [cytosol] + H+ [cytosol] + Maltohexaose [cytosol] + Phosphate [cytosol]
   Genes: JMCDPC_02322

109. Maltopentaose transport via ABC system (periplasm)
   ATP [cytosol] + H2O [cytosol] + Maltopentaose [periplasm] -> ADP [cytosol] + H+ [cytosol] + Maltopentaose [cytosol] + Phosphate [cytosol]
   Genes: JMCDPC_02322

110. Maltotriose transport via ABC system (periplasm), EC 3.6.3
   ATP [cytosol] + H2O [cytosol] + Maltotriose [periplasm] -> ADP [cytosol] + H+ [cytosol] + Maltotriose [cytosol] + Phosphate [cytosol]
   Genes: JMCDPC_02322

111. Maltotetraose transport via ABC system (periplasm), EC 3.6.3
   ATP [cytosol] + H2O [cytosol] + Maltotetraose [periplasm] -> ADP [cytosol] + H+ [cytosol] + Maltotetraose [cytosol] + Phosphate [cytosol]
   Genes: JMCDPC_02322

112. Maltose transport via ABC system (periplasm), EC 3.6.3.19
   ATP [cytosol] + H2O [cytosol] + Maltose [periplasm] -> ADP [cytosol] + H+ [cytosol] + Maltose [cytosol] + Phosphate [cytosol]
   Genes: JMCDPC_02322

113. Maltose transport via PEP:Pyr PTS (periplasm)
   Maltose [periplasm] + Phosphoenolpyruvate [cytosol] -> Maltose 6'-phosphate [cytosol] + Pyruvate [cytosol]
   Genes: JMCDPC_00773

114. D-mannose transport via PEP:Pyr PTS (periplasm)
   D-Mannose [periplasm] + Phosphoenolpyruvate [cytosol] -> D-Mannose 6-phosphate [cytosol] + Pyruvate [cytosol]
   Genes: JMCDPC_00773

115. Magnesium transport in via proton symport (periplasm)
   H+ [periplasm] + Magnesium [periplasm] -> H+ [cytosol] + Magnesium [cytosol]
   Genes: JMCDPC_01631

116. Methanesulfonate transport via ABC system (periplasm)
   ATP [cytosol] + H2O [cytosol] + Methanesulfonate [periplasm] -> ADP [cytosol] + H+ [cytosol] + Methanesulfonate [cytosol] + Phosphate [cytosol]
   Genes: JMCDPC_04615 or JMCDPC_04617 or (JMCDPC_01052 and JMCDPC_04616) or (JMCDPC_02522 and JMCDPC_02523) or (JMCDPC_02523 and JMCDPC_02537) or (JMCDPC_02523 and JMCDPC_04615) or (JMCDPC_02517 and JMCDPC_02523 and JMCDPC_02537)

117. Passive diffusion
   M-Xylene [periplasm] <-> M-Xylene [cytosol]

118. Ammonia transport out via proton antiport
   H+ [periplasm] + Ammonium [cytosol] -> H+ [cytosol] + Ammonium [periplasm]
   Genes: JMCDPC_02768

119. Nickel transport out via antiport (periplasm)
   H+ [periplasm] + Potassium [periplasm] + Nickel [cytosol] -> H+ [cytosol] + Potassium [cytosol] + Nickel [periplasm]
   Genes: JMCDPC_02244 or JMCDPC_02245 or JMCDPC_02920

120. Nitrate transport via ABC system (periplasm), EC 3.6.3.26
   ATP [cytosol] + H2O [cytosol] + Nitrate [periplasm] -> ADP [cytosol] + H+ [cytosol] + Nitrate [cytosol] + Phosphate [cytosol]
   Genes: JMCDPC_03309 or (JMCDPC_02002 and JMCDPC_02003 and JMCDPC_02004) or (JMCDPC_02002 and JMCDPC_02003 and JMCDPC_03311) or (JMCDPC_02002 and JMCDPC_02004 and JMCDPC_03310) or (JMCDPC_02002 and JMCDPC_03310 and JMCDPC_03311) or (JMCDPC_02002 and JMCDPC_02003 and JMCDPC_02004 and JMCDPC_03309) or (JMCDPC_02002 and JMCDPC_02003 and JMCDPC_03309 and JMCDPC_03311) or (JMCDPC_02002 and JMCDPC_02004 and JMCDPC_03309 and JMCDPC_03310) or (JMCDPC_02002 and JMCDPC_03309 and JMCDPC_03310 and JMCDPC_03311)

121. Nitrate transport in via proton symport (periplasm)
   H+ [periplasm] + Nitrate [periplasm] -> H+ [cytosol] + Nitrate [cytosol]
   Genes: JMCDPC_00854 or JMCDPC_01991

122. Phosphatidate transport via ABC system (n-C12:0, periplasm)
   ATP [cytosol] + H2O [cytosol] + 1,2-didodecanoyl-sn-glycerol 3-phosphate [cytosol] -> ADP [cytosol] + H+ [cytosol] + 1,2-didodecanoyl-sn-glycerol 3-phosphate [periplasm] + Phosphate [cytosol]
   Genes: JMCDPC_03230 or JMCDPC_04423

123. Phosphatidate transport via ABC system (n-C14:0, periplasm)
   ATP [cytosol] + H2O [cytosol] + 1,2-ditetradecanoyl-sn-glycerol 3-phosphate [cytosol] -> ADP [cytosol] + H+ [cytosol] + 1,2-ditetradecanoyl-sn-glycerol 3-phosphate [periplasm] + Phosphate [cytosol]
   Genes: JMCDPC_03230 or JMCDPC_04423

124. Phosphatidate transport via ABC system (n-C14:1, periplasm)
   ATP [cytosol] + H2O [cytosol] + 1,2-ditetradec-7-enoyl-sn-glycerol 3-phosphate [cytosol] -> ADP [cytosol] + H+ [cytosol] + 1,2-ditetradec-7-enoyl-sn-glycerol 3-phosphate [periplasm] + Phosphate [cytosol]
   Genes: JMCDPC_03230 or JMCDPC_04423

125. Phosphatidate transport via ABC system (n-C16:0, periplasm)
   ATP [cytosol] + H2O [cytosol] + 1,2-dihexadecanoyl-sn-glycerol 3-phosphate [cytosol] -> ADP [cytosol] + H+ [cytosol] + 1,2-dihexadecanoyl-sn-glycerol 3-phosphate [periplasm] + Phosphate [cytosol]
   Genes: JMCDPC_03230 or JMCDPC_04423